One subsystem of Path2Models BMID000000142365, a genome-scale metabolic model of Escherichia coli LF82: 22 reactions and 28 genes.
The model assigns no subsystems; reactions are grouped by the KEGG pathway of their KEGG reaction, so a group may be only a fragment of its pathway. Arrows are two-way because the pipeline did not curate directions.

1. D-glucose-6-phosphate:NADP+ 1-oxidoreductase, EC 1.1.1.49
   H(+) + 6-O-phosphono-D-glucono-1,5-lactone + NADPH <=> NADP(+) + beta-D-glucose 6-phosphate(2-)  (intracellular)
   Genes: LF82_3733 or MetaCyc_GJE3_1846_MONOMER

2. 6-phospho-D-gluconate:NADP+ 2-oxidoreductase (decarboxylating), EC 1.1.1.-, 1.1.1.44
   CO(2) + D-ribulose 5-phosphate(2-) + NADPH <=> 6-phosphonatooxy-D-gluconate + NADP(+)  (intracellular)
   Genes: LF82_0905 or MetaCyc_GJE3_2061_MONOMER

3. 6-phospho-D-gluconate:NADP+ 2-oxidoreductase, EC 1.1.1.43
   H(+) + 6-phospho-2-dehydro-D-gluconate(3-) + NADPH <=> 6-phosphonatooxy-D-gluconate + NADP(+)  (intracellular)
   Genes: MetaCyc_GJE3_3611_MONOMER

4. Isocitrate:NADP+ oxidoreductase (decarboxylating), EC 1.1.1.42
   CO(2) + 2-oxoglutarate + NADPH <=> NADP(+) + isocitrate(3-)  (intracellular)
   Genes: LF82_1086

5. glutathione:NADP+ oxidoreductase, EC 1.6.4.2, 1.8.1.7
   H(+) + glutathione disulfide(2-) + NADPH <=> NADP(+) + 2 glutathione  (intracellular)
   Genes: LF82_0914 or MetaCyc_GJE3_3545_MONOMER

6. glutathione:hydrogen-peroxide oxidoreductase, EC 1.11.1.9
   hydrogen peroxide + 2 glutathione <=> glutathione disulfide(2-) + 2 H2O  (intracellular)
   Genes: LF82_0251

7. gamma-L-glutamyl-L-cysteine:glycine ligase (ADP-forming), EC 6.3.2.3
   H(+) + glutathione + ADP + phosphate <=> glycine + ATP + L-gamma-glutamyl-L-cysteinate(1-)  (intracellular)
   Genes: LF82_0931 or MetaCyc_GJE3_2960_MONOMER

8. L-glutamate:L-cysteine gamma-ligase (ADP-forming), EC 6.3.2.2
   H(+) + L-gamma-glutamyl-L-cysteinate(1-) + ADP + phosphate <=> ATP + L-cysteine zwitterion + L-glutamate  (intracellular)
   Genes: LF82_0930 or MetaCyc_GJE3_2686_MONOMER

9. L-cysteinylglycine dipeptidase, EC 3.4.11.1, 3.4.11.2, 3.4.11.23, 3.4.13.-, 3.4.13.18, 3.4.13.3
   H2O + L-cysteinylglycine <=> glycine + L-cysteine zwitterion  (intracellular)
   Genes: LF82_1615 or LF82_1611 or LF82_1612 or LF82_1613 or MetaCyc_GJE3_871_MONOMER

10. R04951, EC 3.4.11.1, 3.4.11.2, 3.4.11.23, 3.4.13.-
   H2O + R-S-Cysteinylglycine <=> S-alkyl-L-cysteine + glycine  (intracellular)
   Genes: LF82_1615 or LF82_1611 or LF82_1612 or LF82_1613

11. (5-Glutamyl)-peptide:amino-acid 5-glutamyltransferase, EC 2.3.2.2
   H2O + R-S-Glutathione <=> H(+) + R-S-Cysteinylglycine + L-glutamate  (intracellular)
   Genes: LF82_0824

12. glutathione gamma-glutamylaminopeptidase, EC 2.3.2.2, 3.4.11.4, 3.4.19.13
   H2O + glutathione <=> L-cysteinylglycine + L-glutamate  (intracellular)
   Genes: LF82_0824

13. glutathione:L-amino-acid 5-glutamyltransferase, EC 2.3.2.2
   H(+) + an L-amino acid + glutathione <=> 5-L-glutamyl amino acid + L-cysteinylglycine  (intracellular)
   Genes: LF82_0824 or MetaCyc_GJE3_3491_MONOMER

14. (5-L-Glutamyl)-L-amino-acid 5-glutamyltransferase (cyclizing), EC 2.3.2.4
   H(+) + an L-amino acid + 5-oxo-L-prolinate <=> 5-L-glutamyl amino acid  (intracellular)

15. 5-oxo-L-proline amidohydrolase (ATP-hydrolysing), EC 3.5.2.9
   2 H2O + ATP + 5-oxo-L-prolinate <=> H(+) + ADP + L-glutamate + phosphate  (intracellular)

16. RX:glutathione R-transferase, EC 2.5.1.18
   hexyl group + R-S-Glutathione <=> glutathione + RX  (intracellular)
   Genes: LF82_0952 or LF82_3064

17. gamma-L-glutamyl-L-cysteinyl-glycine:spermidine ligase (ADP-forming), EC 6.3.1.8, 6.3.1.9
   H(+) + glutathionylspermidinium(2+) + ADP + phosphate <=> spermidine(3+) + ATP + glutathione  (intracellular)
   Genes: LF82_0937

18. gamma-L-glutamyl-L-cysteinyl-glycine:spermidine amidase, EC 3.5.1.-, 3.5.1.78
   spermidine(3+) + glutathione <=> glutathionylspermidinium(2+) + H2O  (intracellular)
   Genes: LF82_0937

19. S-adenosylmethioninamine:putrescine 3-aminopropyltransferase, EC 2.5.1.16
   H(+) + spermidine(3+) + 5'-S-methyl-5'-thioadenosine <=> putrescine + S-adenosylmethioninaminium  (intracellular)
   Genes: LF82_2161 or MetaCyc_GJE3_124_MONOMER

20. S-adenosylmethioninamine:spermidine 3-aminopropyltransferase, EC 2.5.1.16, 2.5.1.22
   H(+) + 5'-S-methyl-5'-thioadenosine + spermine(4+) <=> spermidine(3+) + S-adenosylmethioninaminium  (intracellular)
   Genes: LF82_2161

21. S-adenosylmethioninamine:cadaverine 3-aminopropyltransferase, EC 2.5.1.16
   H(+) + 5'-S-methyl-5'-thioadenosine + aminopropylcadaverine <=> S-adenosylmethioninaminium + cadaverine  (intracellular)
   Genes: LF82_2161

22. L-ornithine carboxy-lyase (putrescine-forming), EC 4.1.1.17
   H(+) + L-ornithinium(1+) <=> putrescine + CO(2)  (intracellular)
   Genes: LF82_2159 or LF82_2162 or MetaCyc_GJE3_638_MONOMER

Genes: LF82_0905, MetaCyc_GJE3_2061_MONOMER, LF82_3733, MetaCyc_GJE3_1846_MONOMER, LF82_2161, MetaCyc_GJE3_124_MONOMER, LF82_2159, LF82_2162, MetaCyc_GJE3_638_MONOMER, LF82_1615, LF82_1611, LF82_1612, LF82_1613, LF82_0824, LF82_0251, LF82_1086, LF82_0931, MetaCyc_GJE3_2960_MONOMER, LF82_0930, MetaCyc_GJE3_2686_MONOMER, MetaCyc_GJE3_871_MONOMER, MetaCyc_GJE3_3491_MONOMER, LF82_0952, LF82_3064, LF82_0937, LF82_0914, MetaCyc_GJE3_3545_MONOMER, MetaCyc_GJE3_3611_MONOMER

Subsystem: Glutathione metabolism